bin9_IDBA_re-assembly_contigs.fa_assembly.RAST.mdl (vicru93/Community-scale-metabolic-modelling-in-AD): Starch and sucrose metabolism
Organism: an organism or community that the file does not name
8 reactions and 9 genes.
The model file names no subsystems; reactions are grouped by the subsystem or pathway that their identifiers have in BiGG, VMH, KEGG or MetaCyc, so a group may be only a fragment of its pathway.

- ATP + Glucose-1-phosphate => PPi + ADPglucose in the cytosol. ATP:alpha-D-glucose-1-phosphate adenylyltransferase (EC 2.7.7.27), encoded by bin9_IDBA_re-assembly_contigs.fa_assembly.RAST.CDS.733_mRNA and bin9_IDBA_re-assembly_contigs.fa_assembly.RAST.CDS.733 and bin9_IDBA_re-assembly_contigs.fa_assembly.RAST.CDS.734 and bin9_IDBA_re-assembly_contigs.fa_assembly.RAST.CDS.734_mRNA. Rhea 12121, 12123; KEGG R00948; MetaNetX MNXR100243, MNXR140067.
- Phosphate + TRHL <=> D-Glucose + beta-D-Glucose 1-phosphate in the cytosol. alpha,alpha-Trehalose:orthophosphate beta-D-glucosyltransferase (EC 2.4.1.64), encoded by bin9_IDBA_re-assembly_contigs.fa_assembly.RAST.CDS.86. Rhea 23515; KEGG R02727, R06053; MetaNetX MNXR107696, MNXR140006.
- Maltose + Maltotetraose <=> D-Glucose + Maltopentaose in the cytosol. Amylomaltase (maltotetraose) (EC 3.2.1.20, 4.2.1.131, 2.4.1.8, 2.4.1.25), encoded by bin9_IDBA_re-assembly_contigs.fa_assembly.RAST.CDS.801 and bin9_IDBA_re-assembly_contigs.fa_assembly.RAST.CDS.801_mRNA. Rhea 27971, 21119; KEGG R07516, R01555; MetaNetX MNXR140010, MNXR101717.
- Phosphate + Maltose <=> D-Glucose + beta-D-Glucose 1-phosphate in the cytosol. Maltose:phosphate 1-beta-D-glucosyltransferase (EC 2.4.1.8), encoded by bin9_IDBA_re-assembly_contigs.fa_assembly.RAST.CDS.86. Rhea 21119; KEGG R01555, R06040; MetaNetX MNXR140109, MNXR101717.
- Maltose + Maltopentaose <=> D-Glucose + Maltohexaose in the cytosol. Amylomaltase (maltopentaose) (EC 3.2.1.20, 4.2.1.131, 2.4.1.8, 2.4.1.25), encoded by bin9_IDBA_re-assembly_contigs.fa_assembly.RAST.CDS.801 and bin9_IDBA_re-assembly_contigs.fa_assembly.RAST.CDS.801_mRNA. Rhea 27971, 21119; KEGG R07516, R01555; MetaNetX MNXR140010, MNXR101717.
- Maltose + Amylotriose <=> D-Glucose + Maltotetraose in the cytosol. Amylomaltase (maltotriose) (EC 3.2.1.20, 4.2.1.131, 2.4.1.8, 2.4.1.25), encoded by bin9_IDBA_re-assembly_contigs.fa_assembly.RAST.CDS.801 and bin9_IDBA_re-assembly_contigs.fa_assembly.RAST.CDS.801_mRNA. Rhea 27971, 21119; KEGG R07516, R01555; MetaNetX MNXR140010, MNXR101717.
- D-Glucose + D-glucose-6-phosphate => Trehalose 6-phosphate + H2O in the cytosol. alpha,alpha-Trehalose-6-phosphate phosphoglucohydrolase (EC 3.2.1.122, 3.2.1.93), no gene assigned. Rhea 23009, 23011; KEGG R06113, R00837; MetaNetX MNXR104925, MNXR141020.
- H2O + CELB => 2 D-Glucose in the cytosol. cellobiose glucohydrolase (EC 3.2.1.21, 3.2.1.74), encoded by bin9_IDBA_re-assembly_contigs.fa_assembly.RAST.CDS.747 and bin9_IDBA_re-assembly_contigs.fa_assembly.RAST.CDS.747_mRNA. KEGG R06104, R00306; MetaNetX MNXR141833, MNXR96241.